One subsystem of SRR9205627.asm1 (Gibbons-Lab/2021_microbiome_course_data), a genome-scale metabolic model of an organism or community that the file does not name: 34 reactions and 17 genes.
The model file names no subsystems; reactions are grouped by the subsystem or pathway that their identifiers have in BiGG, VMH, KEGG or MetaCyc, so a group may be only a fragment of its pathway.

1. D-alanine-D-alanine dipeptidase, EC 3.4.13.22
   D-Alanyl-D-alanine + H2O → 2 D-Alanine  (cytosol)
   Genes: k141_127_39

2. L-alanyl-gamma-glutamate epimerase, EC 5.1.1.20
   L-alanine-D-glutamate ⇌ L-alanine-L-glutamate  (cytosol)

3. L-alanyl-gamma-L-glutamate peptidase, EC 3.4.13.18
   L-alanine-L-glutamate + H2O → L-Alanine + L-Glutamate  (cytosol)
   Genes: k141_17_41 or k141_80_12

4. Murein D,D-endopeptidase (murein5px4p) (periplasm)
   H2O + Two disacharide linked murein units, pentapeptide crosslinked tetrapeptide (A2pm->D-ala) (middle of chain) → Two linked disacharide pentapeptide and tetrapeptide murein units (uncrosslinked, middle of chain)  (periplasm)
   Genes: k141_119_42 or k141_24_17 or k141_80_32

5. Murein D,D-endopeptidase (murein4px4px4p) (periplasm)
   H2O + Three disacharide linked murein units (tetrapeptide crosslinked tetrapeptide (A2pm->D-ala) & tetrapeptide corsslinked tetrapeptide (A2pm->D-ala)) (middle of chain) → Three disacharide linked murein units (tetrapeptide crosslinked tetrapeptide (A2pm->D-ala), one uncrosslinked tetrapaptide) (middle of chain)  (periplasm)
   Genes: k141_119_42 or k141_24_17 or k141_80_32

6. Murein lytic transglycosylase (murein4px4p4p) (periplasm)
   Three disacharide linked murein units (tetrapeptide crosslinked tetrapeptide (A2pm->D-ala), one uncrosslinked tetrapaptide) (middle of chain) → N-Acetyl-D-glucosamine(anhydrous)N-Acetylmuramyl-tetrapeptide + Two disacharide linked murein units, tetrapeptide corsslinked tetrapeptide (A2pm->D-ala) (middle of chain)  (periplasm)
   Genes: k141_122_44 or k141_3_41 or k141_80_29

7. N-Acetyl-D-glucosamine(anhydrous)N-Acetylmuramyl-tetrapeptide amidase (periplasm)
   N-Acetyl-D-glucosamine(anhydrous)N-Acetylmuramyl-tetrapeptide + H2O → L-alanine-D-glutamate-meso-2,6-diaminoheptanedioate-D-alanine + N-Acetyl-D-glucosamine(anhydrous)N-Acetylmuramic acid  (periplasm)
   Genes: k141_9_4

8. Tetrapeptide L,D-carboxypeptidase (periplasm)
   L-alanine-D-glutamate-meso-2,6-diaminoheptanedioate-D-alanine + H2O → L-alanine-D-glutamate-meso-2,6-diaminoheptanedioate + D-Alanine  (periplasm)
   Genes: k141_119_42

9. GlcNAc-anhMurNAc transport in via proton symport (periplasm)
   N-Acetyl-D-glucosamine(anhydrous)N-Acetylmuramic acid [periplasm] + H+ [periplasm] → N-Acetyl-D-glucosamine(anhydrous)N-Acetylmuramic acid [cytosol] + H+ [cytosol]
   Genes: k141_87_79

10. N-Acetyl-D-glucosamine(anhydrous)N-Acetylmuramyl beta -1,4-N-acetylglucosaminidase
   N-Acetyl-D-glucosamine(anhydrous)N-Acetylmuramic acid + H2O → N-Acetyl-D-glucosamine + 1,6-anhydrous-N-Acetylmuramate  (cytosol)
   Genes: k141_106_25 or k141_86_18

11. N-acetylglucosamine kinase, EC 2.7.1.59
   N-Acetyl-D-glucosamine + ATP → N-Acetyl-D-glucosamine 6-phosphate + ADP + H+  (cytosol)

12. 1,6-anhydrous-N-Acetylmuramate kinase
   1,6-anhydrous-N-Acetylmuramate + ATP + H2O → N-acetylmuramate 6-phosphate + ADP + H+  (cytosol)

13. N-Acetyl-D-glucosamine(anhydrous)N-Acetylmuramyl-tetrapeptide L,D-carboxypeptidase (periplasmic)
   N-Acetyl-D-glucosamine(anhydrous)N-Acetylmuramyl-tetrapeptide + H2O → D-Alanine + N-Acetyl-D-glucosamine(anhydrous)N-Acetylmuramyl-tripeptide  (periplasm)
   Genes: k141_119_42

14. N-Acetyl-D-glucosamine(anhydrous)N-Acetylmuramyl-tripeptide amidase (periplasm)
   N-Acetyl-D-glucosamine(anhydrous)N-Acetylmuramyl-tripeptide + H2O → L-alanine-D-glutamate-meso-2,6-diaminoheptanedioate + N-Acetyl-D-glucosamine(anhydrous)N-Acetylmuramic acid  (periplasm)
   Genes: k141_9_4

15. GlcNAc-anhMurNAc tripeptide transport in via proton symport (periplasm)
   N-Acetyl-D-glucosamine(anhydrous)N-Acetylmuramyl-tripeptide [periplasm] + H+ [periplasm] → N-Acetyl-D-glucosamine(anhydrous)N-Acetylmuramyl-tripeptide [cytosol] + H+ [cytosol]
   Genes: k141_87_79

16. N-Acetyl-D-glucosamine(anhydrous)N-Acetylmuramyl-tripeptide amidase
   N-Acetyl-D-glucosamine(anhydrous)N-Acetylmuramyl-tripeptide + H2O → L-alanine-D-glutamate-meso-2,6-diaminoheptanedioate + N-Acetyl-D-glucosamine(anhydrous)N-Acetylmuramic acid  (cytosol)
   Genes: k141_9_4

17. UDP-N-acetylmuramate:L-alanyl-gamma-D-glutamyl-meso-diaminopimelate ligase
   L-alanine-D-glutamate-meso-2,6-diaminoheptanedioate + ATP + UDP-N-acetylmuramate → ADP + H+ + Phosphate + UDP-N-acetylmuramoyl-L-alanyl-D-gamma-glutamyl-meso-2,6-diaminopimelate  (cytosol)
   Genes: k141_62_27

18. N-Acetyl-D-glucosamine(anhydrous)N-Acetylmuramyl-tripeptide beta -1,4-N-acetylglucosaminidase
   N-Acetyl-D-glucosamine(anhydrous)N-Acetylmuramyl-tripeptide + H2O → N-Acetyl-D-glucosamine + 1,6-anhydrous-N-Acetylmuramyl-tripeptide  (cytosol)
   Genes: k141_106_25 or k141_86_18

19. Anhydrous-N-Acetylmuramyl-tripeptide amidase
   1,6-anhydrous-N-Acetylmuramyl-tripeptide + H2O → L-alanine-D-glutamate-meso-2,6-diaminoheptanedioate + 1,6-anhydrous-N-Acetylmuramate  (cytosol)
   Genes: k141_9_4

20. GlcNAc-anhMurNAc tetrapeptide transport in via proton symport (periplasm)
   N-Acetyl-D-glucosamine(anhydrous)N-Acetylmuramyl-tetrapeptide [periplasm] + H+ [periplasm] → N-Acetyl-D-glucosamine(anhydrous)N-Acetylmuramyl-tetrapeptide [cytosol] + H+ [cytosol]
   Genes: k141_87_79

21. N-Acetyl-D-glucosamine(anhydrous)N-Acetylmuramyl-tetrapeptide amidase
   N-Acetyl-D-glucosamine(anhydrous)N-Acetylmuramyl-tetrapeptide + H2O → L-alanine-D-glutamate-meso-2,6-diaminoheptanedioate-D-alanine + N-Acetyl-D-glucosamine(anhydrous)N-Acetylmuramic acid  (cytosol)
   Genes: k141_9_4

22. Tetrapeptide L,D-carboxypeptidase
   L-alanine-D-glutamate-meso-2,6-diaminoheptanedioate-D-alanine + H2O → L-alanine-D-glutamate-meso-2,6-diaminoheptanedioate + D-Alanine  (cytosol)
   Genes: k141_28_36

23. UDP-N-acetylmuramate:L-alanyl-gamma-D-glutamyl-meso-diaminopimelate-D-alanine ligase
   L-alanine-D-glutamate-meso-2,6-diaminoheptanedioate-D-alanine + ATP + UDP-N-acetylmuramate → ADP + H+ + Phosphate + UDP-N-acetylmuramoyl-L-alanyl-D-gamma-glutamyl-meso-2,6-diaminopimelate-D-alanine  (cytosol)
   Genes: k141_62_27

24. UDP-N-acetylmuramoyl-L-alanyl-D-gamma-glutamyl-meso-2,6-diaminopimelate-D-alanine L,D-carboxypeptidase
   H2O + UDP-N-acetylmuramoyl-L-alanyl-D-gamma-glutamyl-meso-2,6-diaminopimelate-D-alanine → D-Alanine + UDP-N-acetylmuramoyl-L-alanyl-D-gamma-glutamyl-meso-2,6-diaminopimelate  (cytosol)
   Genes: k141_28_36

25. N-Acetyl-D-glucosamine(anhydrous)N-Acetylmuramyl-tetrapeptide L,D-carboxypeptidase
   N-Acetyl-D-glucosamine(anhydrous)N-Acetylmuramyl-tetrapeptide + H2O → D-Alanine + N-Acetyl-D-glucosamine(anhydrous)N-Acetylmuramyl-tripeptide  (cytosol)
   Genes: k141_28_36

26. N-Acetyl-D-glucosamine(anhydrous)N-Acetylmuramyl-tetrapeptide beta -1,4-N-acetylglucosaminidase
   N-Acetyl-D-glucosamine(anhydrous)N-Acetylmuramyl-tetrapeptide + H2O → N-Acetyl-D-glucosamine + 1,6-anhydrous-N-Acetylmuramyl-tetrapeptide  (cytosol)
   Genes: k141_106_25 or k141_86_18

27. Anhydrous-N-Acetylmuramyl-tetrapeptide amidase
   1,6-anhydrous-N-Acetylmuramyl-tetrapeptide + H2O → L-alanine-D-glutamate-meso-2,6-diaminoheptanedioate-D-alanine + 1,6-anhydrous-N-Acetylmuramate  (cytosol)
   Genes: k141_9_4

28. Anhydrous-N-Acetylmuramyl-tetrapeptide L,D-carboxypeptidase
   1,6-anhydrous-N-Acetylmuramyl-tetrapeptide + H2O → D-Alanine + 1,6-anhydrous-N-Acetylmuramyl-tripeptide  (cytosol)
   Genes: k141_28_36

29. Murein D,D-endopeptidase (murein4px4p) (periplasm)
   H2O + Two disacharide linked murein units, tetrapeptide corsslinked tetrapeptide (A2pm->D-ala) (middle of chain) → Two linked disacharide tetrapeptide murein units (uncrosslinked, middle of chain)  (periplasm)
   Genes: k141_119_42 or k141_24_17 or k141_80_32

30. Murein lytic transglycosylase (murein4p4p) (periplasm)
   Two linked disacharide tetrapeptide murein units (uncrosslinked, middle of chain) → 2 N-Acetyl-D-glucosamine(anhydrous)N-Acetylmuramyl-tetrapeptide  (periplasm)
   Genes: k141_122_44 or k141_3_41 or k141_80_29

31. Murein L,D-endopeptidase (murein3px3p) (periplasm)
   H2O + Two disacharide linked murein units, tripeptide crosslinked tripeptide (A2pm->A2pm) (middle of chain) → Two linked disacharide tripeptide murein units (uncrosslinked, middle of chain)  (periplasm)
   Genes: k141_80_32 or k141_87_147 or k141_97_12

32. Murein lytic transglycosylase (murein3p3p) (periplasm)
   Two linked disacharide tripeptide murein units (uncrosslinked, middle of chain) → 2 N-Acetyl-D-glucosamine(anhydrous)N-Acetylmuramyl-tripeptide  (periplasm)
   Genes: k141_122_44 or k141_3_41 or k141_80_29

33. Murein L,D-endopeptidase (murein5px3p) (periplasm)
   H2O + Two disacharide linked murein units, pentapeptide corsslinked tripeptide (A2pm->A2pm) (middle of chain) → Two linked disacharide pentapeptide and tripeptide murein units (uncrosslinked, middle of chain)  (periplasm)
   Genes: k141_80_32 or k141_87_147 or k141_97_12

34. Murein lytic transglycosylase (murein4p3p) (periplasm)
   Two linked disacharide tetrapeptide and tripeptide murein units (uncrosslinked, middle of chain) → N-Acetyl-D-glucosamine(anhydrous)N-Acetylmuramyl-tripeptide + N-Acetyl-D-glucosamine(anhydrous)N-Acetylmuramyl-tetrapeptide  (periplasm)
   Genes: k141_122_44 or k141_3_41 or k141_80_29

Subsystem: Murein Recycling